AGORA2 Clostridium clostridioforme 90A8: Aminobenzoate degradation
Organism: Clostridium clostridioforme 90A8
3 reactions and 4 genes.

reaction | equation | compartment | EC | gene rule | PMID
4 hydroxybenzoate carboxy lyase phenol forming | 4-hydroxybenzoate + H+ ⇌ CO2 + Phenol | cytosol | - | HMPREF1090_RS01970 or WP_002593290.1 | -
Dihydrophloroglucinol hydrolase | Dihydrophloroglucinol + H2O ⇌ 3-Hydroxy-5-oxohexanoate + H+ | cytosol | - | HMPREF1090_RS23715 | -
Mandelonitrile benzaldehyde-lyase | Benzaldehyde cyanohydrin ⇌ Benzaldehyde + hydrogen cyanide | cytosol | - | WP_002588282.1 | -

Genes: HMPREF1090_RS01970, WP_002593290.1, HMPREF1090_RS23715, WP_002588282.1